AGORA2 Mycobacterium abscessus 3A 0122 S: Histidine metabolism
Organism: Mycobacterium abscessus 3A 0122 S
13 reactions and 22 genes.
Reactions are grouped by the subsystem they have in other AGORA2 strains.

- ATP + 5-Phospho-alpha-D-ribose 1-diphosphate => Diphosphate + 1-(5-Phosphoribosyl)-ATP in the cytoplasm. ATP phosphoribosyltransferase (EC 2.4.2.17), encoded by 1001716.3.1719_1.peg. MetaNetX MNXR68424.
- Water + 1-(5-Phosphoribosyl)-ATP => proton + Diphosphate + 1-(5-Phosphoribosyl)-AMP in the cytoplasm. phosphoribosyl-ATP pyrophosphatase (EC 3.6.1.31), encoded by 1001716.3.1717_4.peg or 1001716.3.1718_4.peg. MetaNetX MNXR4426.
- Water + 1-(5-Phosphoribosyl)-AMP => 1-(5-Phosphoribosyl)-5-[(5-phosphoribosylamino)methylideneamino]imidazole-4-carboxamide in the cytoplasm. phosphoribosyl-AMP cyclohydrolase (EC 3.5.4.19), encoded by 1001716.3.2296_5.peg. MetaNetX MNXR4424.
- 1-(5-Phosphoribosyl)-5-[(5-phosphoribosylamino)methylideneamino]imidazole-4-carboxamide <=> 5-[(5-phospho-1-deoxyribulos-1-ylamino)methylideneamino]-1-(5-phosphoribosyl)imidazole-4-carboxamide in the cytoplasm. 1-(5-phosphoribosyl)-5-[(5-phosphoribosylamino)methylideneamino)imidazole-4-carboxamide isomerase (EC 5.3.1.16), encoded by 1001716.3.2299_6.peg. MetaNetX MNXR4439.
- L-glutamine + 5-[(5-phospho-1-deoxyribulos-1-ylamino)methylideneamino]-1-(5-phosphoribosyl)imidazole-4-carboxamide => 5-Amino-1-(5-Phospho-D-ribosyl)imidazole-4-carboxamide + D-erythro-1-(Imidazol-4-yl)glycerol 3-phosphate + L-glutamate + proton in the cytoplasm. Imidazole-glycerol-3-phosphate synthase (EC 2.4.2.-), encoded by 1001716.3.2300_7.peg. MetaNetX MNXR31741.
- D-erythro-1-(Imidazol-4-yl)glycerol 3-phosphate => Water + 3-(Imidazol-4-yl)-2-oxopropyl phosphate in the cytoplasm. imidazoleglycerol-phosphate dehydratase (EC 4.2.1.19), encoded by 1001716.3.2301_8.peg. MetaNetX MNXR3090.
- 2-Oxoglutarate + L-Histidinol phosphate <=> L-glutamate + 3-(Imidazol-4-yl)-2-oxopropyl phosphate in the cytoplasm. Histidinol-phosphate aminotransferase (EC 2.6.1.9), encoded by 1001716.3.2302_9.peg. MetaNetX MNXR31722.
- Water + L-Histidinol phosphate => L-Histidinol + hydrogenphosphate in the cytoplasm. histidinol-phosphatase (EC 3.1.3.15), encoded by 1001716.3.2298_12.peg or 1001716.3.3196_12.peg. MetaNetX MNXR2969.
- Water + L-Histidinol + 2 Nicotinamide adenine dinucleotide => 3 proton + L-histidine + 2 Nicotinamide adenine dinucleotide - reduced in the cytoplasm. histidinol dehydrogenase (EC 1.1.1.23), encoded by 1001716.3.2303_15.peg. MetaNetX MNXR2968.
- L-Histidinol + Nicotinamide adenine dinucleotide <=> proton + L-Histidinal + Nicotinamide adenine dinucleotide - reduced in the cytoplasm. L-histidinol:NAD+ oxidoreductase, encoded by HK02_RS14030. MetaNetX MNXR58251.
- Water + L-Histidinal + Nicotinamide adenine dinucleotide => 2 proton + L-histidine + Nicotinamide adenine dinucleotide - reduced in the cytoplasm. L-histidinal:NAD+ oxidoreductase, encoded by HK02_RS14030. MetaNetX MNXR59227.
- Water + imidazole-4-acetaldehyde + Nicotinamide adenine dinucleotide => 2 proton + imidazol-4-ylacetate + Nicotinamide adenine dinucleotide - reduced in the cytoplasm. Imidazole Acetaldeyde Dehydrogenase (EC 1.2.1.3), encoded by HK02_RS04980 or HK02_RS06965 or HK02_RS13425 or HK02_RS02695 or HK02_RS12870 or HK02_RS22485 or HK02_RS03285 or HK02_RS21285. Rhea 31062; KEGG R04065; MetaNetX MNXR95745.
- Water + Indole-3-acetamide => indole-3-acetate + Ammonium in the cytoplasm. iad[c] amidohydrolase (EC 3.5.1.4), encoded by HK02_RS14780 or HK02_RS13295. MetaNetX MNXR81679.